A KEGG organism pathway
Organism: Serratia nematodiphila (Prokaryotes > Bacteria > Enterobacteria > Serratia)
Projected from a reference pathway through KEGG orthologs, so not all of it need apply to this organism.

Reaction sequence 1
1. Benzoate => (1R,6S)-1,6-Dihydroxycyclohexa-2,4-diene-1-carboxylate. Benzoate + NADH + H+ + Oxygen <=> (1R,6S)-1,6-Dihydroxycyclohexa-2,4-diene-1-carboxylate + NAD+ (R05621, EC 1.14.12.10). Catalysed by benzoate/toluate 1,2-dioxygenase subunit alpha: NLX84_15345; benzoate/toluate 1,2-dioxygenase subunit beta: benB (NLX84_15350); benzoate/toluate 1,2-dioxygenase reductase component: benC (NLX84_15355).
2. (1R,6S)-1,6-Dihydroxycyclohexa-2,4-diene-1-carboxylate => Catechol. (1R,6S)-1,6-Dihydroxycyclohexa-2,4-diene-1-carboxylate + NAD+ <=> Catechol + NADH + CO2 + H+ (R00813, EC 1.3.1.25). Catalysed by dihydroxycyclohexadiene carboxylate dehydrogenase: benD (NLX84_15360).
3. New starting compound: Toluate => cis-1,2-Dihydroxy-4-methylcyclohexa-3,5-diene-1-carboxylate. Toluate + Oxygen + NADH + H+ <=> cis-1,2-Dihydroxy-4-methylcyclohexa-3,5-diene-1-carboxylate + NAD+ (R05290, EC 1.14.12.-). Catalysed by benzoate/toluate 1,2-dioxygenase subunit alpha: NLX84_15345; benzoate/toluate 1,2-dioxygenase subunit beta: benB; benzoate/toluate 1,2-dioxygenase reductase component: benC.
4. cis-1,2-Dihydroxy-4-methylcyclohexa-3,5-diene-1-carboxylate => 4-Methylcatechol. cis-1,2-Dihydroxy-4-methylcyclohexa-3,5-diene-1-carboxylate + NAD+ <=> 4-Methylcatechol + CO2 + NADH + H+ (R05292, EC 1.3.1.67). Catalysed by dihydroxycyclohexadiene carboxylate dehydrogenase: benD.
5. New starting compound: o-Toluate => 1,2-Dihydroxy-6-methylcyclohexa-3,5-dienecarboxylate. o-Toluate + Oxygen + NADH + H+ <=> 1,2-Dihydroxy-6-methylcyclohexa-3,5-dienecarboxylate + NAD+ (R05428, EC 1.14.12.-). Catalysed by benzoate/toluate 1,2-dioxygenase subunit alpha: NLX84_15345; benzoate/toluate 1,2-dioxygenase subunit beta: benB; benzoate/toluate 1,2-dioxygenase reductase component: benC.
6. 1,2-Dihydroxy-6-methylcyclohexa-3,5-dienecarboxylate => 2,3-Dihydroxytoluene. 1,2-Dihydroxy-6-methylcyclohexa-3,5-dienecarboxylate + NAD+ <=> 2,3-Dihydroxytoluene + NADH + CO2 + H+ (R05314, EC 1.3.1.68). Catalysed by dihydroxycyclohexadiene carboxylate dehydrogenase: benD.
7. New starting compound: m-Methylbenzoate => 1,6-Dihydroxy-5-methylcyclohexa-2,4-dienecarboxylate. m-Methylbenzoate + NADH + Oxygen + H+ <=> 1,6-Dihydroxy-5-methylcyclohexa-2,4-dienecarboxylate + NAD+ (R05665, EC 1.14.12.-). Catalysed by benzoate/toluate 1,2-dioxygenase subunit alpha: NLX84_15345; benzoate/toluate 1,2-dioxygenase subunit beta: benB; benzoate/toluate 1,2-dioxygenase reductase component: benC.
8. 1,6-Dihydroxy-5-methylcyclohexa-2,4-dienecarboxylate => 2,3-Dihydroxytoluene. 1,6-Dihydroxy-5-methylcyclohexa-2,4-dienecarboxylate + NAD+ <=> 2,3-Dihydroxytoluene + CO2 + NADH + H+ (R05309, EC 1.3.1.-). Catalysed by dihydroxycyclohexadiene carboxylate dehydrogenase: benD.

Reaction sequence 2
1. Catechol => cis,cis-Muconate. Catechol + Oxygen <=> cis,cis-Muconate (R00817, EC 1.13.11.1). Catalysed by catechol 1,2-dioxygenase: catA (NLX84_15340).
2. cis,cis-Muconate <=> (S)-5-Oxo-2,5-dihydrofuran-2-acetate (R06989, EC 5.5.1.1). Catalysed by muconate cycloisomerase: NLX84_15330.
3. (S)-5-Oxo-2,5-dihydrofuran-2-acetate <=> 2-Oxo-2,3-dihydrofuran-5-acetate (R06990, EC 5.3.3.4). Catalysed by muconolactone D-isomerase: catC (NLX84_15335).
4. 2-Oxo-2,3-dihydrofuran-5-acetate => 3-Oxoadipate. 2-Oxo-2,3-dihydrofuran-5-acetate + H2O <=> 3-Oxoadipate (R02991, EC 3.1.1.24). Catalysed by 3-oxoadipate enol-lactonase: pcaD (NLX84_15325).

Reaction sequence 3 (genes listed for only part of it)
1. 3,4-Dihydroxyphenylacetate => 2-Hydroxy-5-carboxymethylmuconate semialdehyde. Reaction R03303. No gene is listed for this step.
2. 2-Hydroxy-5-carboxymethylmuconate semialdehyde => 5-Carboxymethyl-2-hydroxymuconate. 2-Hydroxy-5-carboxymethylmuconate semialdehyde + NAD+ + H2O <=> 5-Carboxymethyl-2-hydroxymuconate + NADH + H+ (R04418, EC 1.2.1.60). Catalysed by 5-carboxymethyl-2-hydroxymuconic-semialdehyde dehydrogenase: hpaE (NLX84_02795).
3. 5-Carboxymethyl-2-hydroxymuconate <=> 5-Carboxy-2-oxohept-3-enedioate (R04379, EC 5.3.3.10). Catalysed by 5-carboxymethyl-2-hydroxymuconate isomerase: NLX84_02805.
4. 5-Carboxy-2-oxohept-3-enedioate => 2-Hydroxyhepta-2,4-dienedioate. 5-Carboxy-2-oxohept-3-enedioate <=> 2-Hydroxyhepta-2,4-dienedioate + CO2 (R04380, EC 4.1.1.68). Catalysed by 5-oxopent-3-ene-1,2,5-tricarboxylate decarboxylase / 2-hydroxyhepta-2,4-diene-1,7-dioate isomerase: NLX84_02785, NLX84_02790.
5. 2-Hydroxyhepta-2,4-dienedioate => 2-Oxohept-3-enedioate. 2-Oxohept-3-enedioate <=> 2-Hydroxyhepta-2,4-dienedioate (R04134, EC 5.3.3.-). Catalysed by 5-oxopent-3-ene-1,2,5-tricarboxylate decarboxylase / 2-hydroxyhepta-2,4-diene-1,7-dioate isomerase: NLX84_02785, NLX84_02790.

Further reactions
* 2-Hydroxymuconate <=> gamma-Oxalocrotonate (R03966, EC 5.3.2.6). Catalysed by 4-oxalocrotonate tautomerase: NLX84_07655, NLX84_10420.
* Acetaldehyde => Acetyl-CoA. Acetaldehyde + CoA + NAD+ <=> Acetyl-CoA + NADH + H+ (R00228, EC 1.2.1.10). Catalysed by acetaldehyde dehydrogenase / alcohol dehydrogenase: adhE (NLX84_13680).
* 2-Hydroxy-5-methyl-cis,cis-muconate <=> 2-Oxo-5-methyl-cis-muconate (R05389, EC 5.3.2.6). Catalysed by 4-oxalocrotonate tautomerase: NLX84_07655, NLX84_10420.
* trans-Cinnamate => cis-3-(3-Carboxyethenyl)-3,5-cyclohexadiene-1,2-diol. trans-Cinnamate + Oxygen + NADH + H+ <=> cis-3-(3-Carboxyethenyl)-3,5-cyclohexadiene-1,2-diol + NAD+ (R06783, EC 1.14.12.19). Catalysed by 3-phenylpropionate/trans-cinnamate dioxygenase ferredoxin reductase component: NLX84_20680.
* 4-Methylcatechol => 3-Methyl-cis,cis-hexadienedioate. 4-Methylcatechol + Oxygen <=> 3-Methyl-cis,cis-hexadienedioate (R05299, EC 1.13.11.1). Catalysed by catechol 1,2-dioxygenase: catA.
* 3-Methyl-cis,cis-hexadienedioate <=> 3-Methylmuconolactone (R09229, EC 5.5.1.1). Catalysed by muconate cycloisomerase: NLX84_15330.
* Toluate => cis-1,2-Dihydroxy-4-methylcyclohexa-3,5-diene-1-carboxylate. Toluate + Oxygen + NADPH + H+ <=> cis-1,2-Dihydroxy-4-methylcyclohexa-3,5-diene-1-carboxylate + NADP+ (R05291, EC 1.14.12.-). Catalysed by benzoate/toluate 1,2-dioxygenase subunit alpha: NLX84_15345; benzoate/toluate 1,2-dioxygenase subunit beta: benB; benzoate/toluate 1,2-dioxygenase reductase component: benC.
* cis-1,2-Dihydroxy-4-methylcyclohexa-3,5-diene-1-carboxylate => 4-Methylcatechol. cis-1,2-Dihydroxy-4-methylcyclohexa-3,5-diene-1-carboxylate + NADP+ <=> 4-Methylcatechol + CO2 + NADPH + H+ (R05293, EC 1.3.1.67). Catalysed by dihydroxycyclohexadiene carboxylate dehydrogenase: benD.
* 2-Carboxy-2,5-dihydro-5-oxofuran-2-acetate => 2-Oxo-2,3-dihydrofuran-5-acetate. 2-Carboxy-2,5-dihydro-5-oxofuran-2-acetate <=> 2-Oxo-2,3-dihydrofuran-5-acetate + CO2 (R03470, EC 4.1.1.44). Catalysed by 4-carboxymuconolactone decarboxylase: NLX84_07245.
* Benzoate => (1R,6S)-1,6-Dihydroxycyclohexa-2,4-diene-1-carboxylate. Benzoate + NADPH + H+ + Oxygen <=> (1R,6S)-1,6-Dihydroxycyclohexa-2,4-diene-1-carboxylate + NADP+ (R05622, EC 1.14.12.10). Catalysed by benzoate/toluate 1,2-dioxygenase subunit alpha: NLX84_15345; benzoate/toluate 1,2-dioxygenase subunit beta: benB; benzoate/toluate 1,2-dioxygenase reductase component: benC.
* Phenol => 4-Hydroxybenzoate. 4-Hydroxybenzoate <=> Phenol + CO2 (R01238, EC 4.1.1.61). Catalysed by vanillate/4-hydroxybenzoate decarboxylase subunit C: NLX84_02635; flavin prenyltransferase: NLX84_02630; vanillate/4-hydroxybenzoate decarboxylase subunit D: NLX84_02640.
* epsilon-Caprolactone => 6-Hydroxyhexanoic acid. epsilon-Caprolactone + H2O <=> 6-Hydroxyhexanoic acid (R03751, EC 3.1.1.17). Catalysed by gluconolactonase: NLX84_20495.
* 4-Hydroxyphenylacetate => 3,4-Dihydroxyphenylacetate. 4-Hydroxyphenylacetate + Oxygen + NADH + H+ <=> 3,4-Dihydroxyphenylacetate + NAD+ + H2O (R02698, EC 1.14.14.9). Catalysed by 4-hydroxyphenylacetate 3-monooxygenase: hpaB (NLX84_02830); flavin reductase (NADH): hpaC (NLX84_02835).
* Phenylpropanoate => cis-3-(Carboxy-ethyl)-3,5-cyclo-hexadiene-1,2-diol. Phenylpropanoate + Oxygen + NADH + H+ <=> cis-3-(Carboxy-ethyl)-3,5-cyclo-hexadiene-1,2-diol + NAD+ (R06782, EC 1.14.12.19). Catalysed by 3-phenylpropionate/trans-cinnamate dioxygenase ferredoxin reductase component: NLX84_20680.
* 1-Hydroxymethylnaphthalene => 1-Naphthaldehyde. 1-Hydroxymethylnaphthalene + NAD+ <=> 1-Naphthaldehyde + NADH + H+ (R06917, EC 1.1.1.1). Catalysed by S-(hydroxymethyl)glutathione dehydrogenase / alcohol dehydrogenase: NLX84_07720; acetaldehyde dehydrogenase / alcohol dehydrogenase: adhE; alcohol dehydrogenase, propanol-preferring: adhP (NLX84_12155).
* (2-Naphthyl)methanol => 2-Naphthaldehyde. (2-Naphthyl)methanol + NAD+ <=> 2-Naphthaldehyde + NADH + H+ (R06927, EC 1.1.1.1). Catalysed by S-(hydroxymethyl)glutathione dehydrogenase / alcohol dehydrogenase: NLX84_07720; acetaldehyde dehydrogenase / alcohol dehydrogenase: adhE; alcohol dehydrogenase, propanol-preferring: adhP.
* 2-Fluorobenzoate => 6-Fluorocyclohexadiene-cis,cis-1,2-diol-1-carboxylate. 2-Fluorobenzoate + NADH + H+ + Oxygen <=> 6-Fluorocyclohexadiene-cis,cis-1,2-diol-1-carboxylate + NAD+ (R08101, EC 1.14.12.10). Catalysed by benzoate/toluate 1,2-dioxygenase subunit alpha: NLX84_15345; benzoate/toluate 1,2-dioxygenase subunit beta: benB; benzoate/toluate 1,2-dioxygenase reductase component: benC.
* 3-Fluorobenzoate => 5-Fluorocyclohexadiene-cis,cis-1,2-diol-1-carboxylate. 3-Fluorobenzoate + NADH + H+ + Oxygen <=> 5-Fluorocyclohexadiene-cis,cis-1,2-diol-1-carboxylate + NAD+ (R08109, EC 1.14.12.10). Catalysed by benzoate/toluate 1,2-dioxygenase subunit alpha: NLX84_15345; benzoate/toluate 1,2-dioxygenase subunit beta: benB; benzoate/toluate 1,2-dioxygenase reductase component: benC.
* 5-Fluorocyclohexadiene-cis,cis-1,2-diol-1-carboxylate => 4-Fluorocatechol. 5-Fluorocyclohexadiene-cis,cis-1,2-diol-1-carboxylate + NAD+ <=> 4-Fluorocatechol + NADH + CO2 + H+ (R08112, EC 1.3.1.25). Catalysed by dihydroxycyclohexadiene carboxylate dehydrogenase: benD.
* 4-Fluorobenzoate => 4-Fluorocyclohexadiene-cis,cis-1,2-diol-1-carboxylate. 4-Fluorobenzoate + NADH + H+ + Oxygen <=> 4-Fluorocyclohexadiene-cis,cis-1,2-diol-1-carboxylate + NAD+ (R08110, EC 1.14.12.10). Catalysed by benzoate/toluate 1,2-dioxygenase subunit alpha: NLX84_15345; benzoate/toluate 1,2-dioxygenase subunit beta: benB; benzoate/toluate 1,2-dioxygenase reductase component: benC.
* 4-Fluorocyclohexadiene-cis,cis-1,2-diol-1-carboxylate => 4-Fluorocatechol. 4-Fluorocyclohexadiene-cis,cis-1,2-diol-1-carboxylate + NAD+ <=> 4-Fluorocatechol + NADH + CO2 + H+ (R08113, EC 1.3.1.25). Catalysed by dihydroxycyclohexadiene carboxylate dehydrogenase: benD.

The pathway described above: Degradation of aromatic compounds - Serratia nematodiphila
KEGG pathway snem01220
Class: Pathway map

Modules complete in this genome
* Benzoate degradation, benzoate => catechol / methylbenzoate => methylcatechol (M00551)
* Catechol ortho-cleavage, catechol => 3-oxoadipate (M00568)
